Path2Models BMID000000142540: Taurine and hypotaurine metabolism
Organism: Mycobacterium tuberculosis str. Beijing/NITR203
8 reactions and 11 genes.
The model assigns no subsystems; reactions are grouped by the KEGG pathway of their KEGG reaction, so a group may be only a fragment of its pathway. Arrows are two-way because the pipeline did not curate directions.

1. L-Alanine:NAD+ oxidoreductase (deaminating) (MNXR621_i), EC 1.4.1.1
   H2O + L-alanine zwitterion + NAD(+) <-> H(+) + NADH(2-) + NH4(+) + pyruvate  (intracellular)
   Genes: J112_14885 or J112_01815

2. L-glutamate:NAD+ oxidoreductase (deaminating) (MNXR32818_i), EC 1.4.1.2, 1.4.1.3, 1.4.1.4
   H2O + NAD(+) + L-glutamate <-> H(+) + NADH(2-) + NH4(+) + 2-oxoglutarate  (intracellular)
   Genes: J112_13280 or J112_20740 or J112_20745

3. Taurine, 2-oxoglutarate:O2 oxidoreductase (sulfite-forming) (MNXR4987_i), EC 1.14.11.17
   CO(2) + ammonioacetaldehyde + succinate(2-) + HSO(3)(-) <-> 2-oxoglutarate + taurine + dioxygen  (intracellular)
   Genes: J112_18325

4. 3-Sulfo-L-alanine carboxy-lyase (taurine-forming) (MNXR3211_i), EC 4.1.1.-, 4.1.1.15, 4.1.1.29
   H(+) + L-cysteate(1-) <-> CO(2) + taurine  (intracellular)
   Genes: J112_18480

5. 3-Sulfino-L-alanine carboxy-lyase (MNXR215_i), EC 4.1.1.15, 4.1.1.29
   H(+) + 3-sulfino-L-alanine <-> CO(2) + hypotaurine zwitterion  (intracellular)
   Genes: J112_18480

6. (5-L-glutamyl)-peptide:taurine 5-glutamyltransferase (MNXR59275_i), EC 2.3.2.2
   taurine + (5-L-Glutamyl)-peptide <-> a peptide + 5-Glutamyl-taurine  (intracellular)
   Genes: J112_04155 or J112_12845

7. acetyl-CoA:phosphate acetyltransferase (MNXR4502_i), EC 2.3.1.8
   CoA + acetyl phosphate(2-) <-> acetyl-CoA(4-) + phosphate  (intracellular)
   Genes: J112_02175

8. ATP:acetate phosphotransferase (MNXR390_i), EC 2.7.2.1, 2.7.2.15
   acetyl phosphate(2-) + ADP <-> acetate + ATP  (intracellular)
   Genes: J112_02180